One subsystem of AGORA2 Streptococcus agalactiae GB00891, a genome-scale metabolic model of Streptococcus agalactiae GB00891, version 2.01: 466 reactions and 129 genes (part 1 of 3).

1. Glucuronate transport in via proton symport (in),1-hydroxy S-ibuprofen-glucuronide
   1-hydroxy S-ibuprofen-glucuronide [extracellular space] + H+ [extracellular space] -> 1-hydroxy S-ibuprofen-glucuronide [cytosol] + H+ [cytosol]

2. beta-glucuronidase reaction product export,1-hydroxy S-ibuprofen
   1-hydroxy S-ibuprofen [cytosol] -> 1-hydroxy S-ibuprofen [extracellular space]

3. Glucuronate transport in via proton symport 1-OH-midazolam-glucuronide
   1-OH-midazolam-glucuronide [extracellular space] + H+ [extracellular space] -> 1-OH-midazolam-glucuronide [cytosol] + H+ [cytosol]

4. beta-glucuronidase reaction product export 1-OH-midazolam
   1-OH-midazolam [cytosol] -> 1-OH-midazolam [extracellular space]

5. Glucuronate transport in via proton symport 2-hydroxy-atorvastatin-acyl-glucuronide
   2-hydroxy-atorvastatin-acyl-glucuronide [extracellular space] + H+ [extracellular space] -> 2-hydroxy-atorvastatin-acyl-glucuronide [cytosol] + H+ [cytosol]

6. beta-glucuronidase reaction product export 2-hydroxy-atorvastatin-acid / ortho-hydroxy-atorvastatin acid
   2-hydroxy-atorvastatin-acid / ortho-hydroxy-atorvastatin acid [cytosol] -> 2-hydroxy-atorvastatin-acid / ortho-hydroxy-atorvastatin acid [extracellular space]

7. Glucuronate transport in via proton symport 2-hydroxy-atorvastatin-lactone-glucuronide
   2-hydroxy-atorvastatin-lactone-glucuronide [extracellular space] + H+ [extracellular space] -> 2-hydroxy-atorvastatin-lactone-glucuronide [cytosol] + H+ [cytosol]

8. beta-glucuronidase reaction product export 2-hydroxy-atorvastatin-lactone / ortho-hydroxy-atorvastatin lactone
   2-hydroxy-atorvastatin-lactone / ortho-hydroxy-atorvastatin lactone [cytosol] -> 2-hydroxy-atorvastatin-lactone / ortho-hydroxy-atorvastatin lactone [extracellular space]

9. Glucuronate transport in via proton symport (in),2-hydroxy S-ibuprofen-glucuronide
   2-hydroxy S-ibuprofen-glucuronide [extracellular space] + H+ [extracellular space] -> 2-hydroxy S-ibuprofen-glucuronide [cytosol] + H+ [cytosol]

10. beta-glucuronidase reaction product export,2-hydroxy-S-ibuprofen
   2-hydroxy-S-ibuprofen [cytosol] -> 2-hydroxy-S-ibuprofen [extracellular space]

11. Glucuronate transport in via proton symport 2-Hydroxy Carbamazepine Glucuronide
   2-Hydroxy Carbamazepine Glucuronide [extracellular space] + H+ [extracellular space] -> 2-Hydroxy Carbamazepine Glucuronide [cytosol] + H+ [cytosol]

12. beta-glucuronidase reaction product export 2-Hydroxycarbamazepine
   2-Hydroxycarbamazepine [cytosol] -> 2-Hydroxycarbamazepine [extracellular space]

13. Glucuronate transport in via proton symport 2-Hydroxymetronidazole Glucuronide
   2-Hydroxymetronidazole Glucuronide [extracellular space] + H+ [extracellular space] -> 2-Hydroxymetronidazole Glucuronide [cytosol] + H+ [cytosol]

14. beta-glucuronidase reaction product export 2-Hydroxymetronidazole
   2-Hydroxymetronidazole [cytosol] -> 2-Hydroxymetronidazole [extracellular space]

15. Glucuronate transport in via proton symport (in),3-hydroxy S-ibuprofen-glucuronide
   3-hydroxy S-ibuprofen-glucuronide [extracellular space] + H+ [extracellular space] -> 3-hydroxy S-ibuprofen-glucuronide [cytosol] + H+ [cytosol]

16. beta-glucuronidase reaction product export,3-hydroxy S-ibuprofen
   3-hydroxy S-ibuprofen [cytosol] -> 3-hydroxy S-ibuprofen [extracellular space]

17. beta-glucuronidase reaction product export 3-methoxy-acetaminophen
   3-methoxy-acetaminophen [cytosol] -> 3-methoxy-acetaminophen [extracellular space]

18. Glucuronate transport in via proton symport 3-Hydroxy Carbamazepine Glucuronide
   3-Hydroxy Carbamazepine Glucuronide [extracellular space] + H+ [extracellular space] -> 3-Hydroxy Carbamazepine Glucuronide [cytosol] + H+ [cytosol]

19. beta-glucuronidase reaction product export 3-Hydroxycarbamazepine
   3-Hydroxycarbamazepine [cytosol] -> 3-Hydroxycarbamazepine [extracellular space]

20. Glucuronate transport in via proton symport 3-Hydroxydesloratadine Glucuronide
   3-Hydroxydesloratadine Glucuronide [extracellular space] + H+ [extracellular space] -> 3-Hydroxydesloratadine Glucuronide [cytosol] + H+ [cytosol]

21. beta-glucuronidase reaction product export 3-Hydroxydesloratadine
   3-Hydroxydesloratadine [cytosol] -> 3-Hydroxydesloratadine [extracellular space]

22. Glucuronate transport in via proton symport 3-Hydroxy N-Desethylamiodarone Glucuronide (3-Hydroxy_MDEA_Glc) (M15)
   3-Hydroxy N-Desethylamiodarone Glucuronide (3-Hydroxy_MDEA_Glc) (M15) [extracellular space] + H+ [extracellular space] -> 3-Hydroxy N-Desethylamiodarone Glucuronide (3-Hydroxy_MDEA_Glc) (M15) [cytosol] + H+ [cytosol]

23. beta-glucuronidase reaction product export 3-Hydroxy N-Desethylamiodarone (3-Hydroxy_MDEA) (M8)
   3-Hydroxy N-Desethylamiodarone (3-Hydroxy_MDEA) (M8) [cytosol] -> 3-Hydroxy N-Desethylamiodarone (3-Hydroxy_MDEA) (M8) [extracellular space]

24. Glucuronate transport in via proton symport 3-Hydroxymorphinan O-Glucuronide
   3-Hydroxymorphinan O-Glucuronide [extracellular space] + H+ [extracellular space] -> 3-Hydroxymorphinan O-Glucuronide [cytosol] + H+ [cytosol]

25. beta-glucuronidase reaction product export 3-Hydroxymorphinan
   3-Hydroxymorphinan [cytosol] -> 3-Hydroxymorphinan [extracellular space]

26. Glucuronate transport in via proton symport 4-Dehydroxytempol 1-O-Glucuronide
   4-Dehydroxytempol 1-O-Glucuronide [extracellular space] + H+ [extracellular space] -> 4-Dehydroxytempol 1-O-Glucuronide [cytosol] + H+ [cytosol]

27. beta-glucuronidase reaction product export 4-Dehydroxytempol
   4-Dehydroxytempol [cytosol] -> 4-Dehydroxytempol [extracellular space]

28. Glucuronate transport in via proton symport 4-OH-midazolam-glucuronide
   4-OH-midazolam-glucuronide [extracellular space] + H+ [extracellular space] -> 4-OH-midazolam-glucuronide [cytosol] + H+ [cytosol]

29. beta-glucuronidase reaction product export 4-OH-midazolam
   4-OH-midazolam [cytosol] -> 4-OH-midazolam [extracellular space]

30. Glucuronate transport in via proton symport 4-Hydroxydiclofenac Glucuronide
   4-Hydroxydiclofenac Glucuronide [extracellular space] + H+ [extracellular space] -> 4-Hydroxydiclofenac Glucuronide [cytosol] + H+ [cytosol]

31. beta-glucuronidase reaction product export 4-Hydroxydiclofenac
   4-Hydroxydiclofenac [cytosol] -> 4-Hydroxydiclofenac [extracellular space]

32. Glucuronate transport in via proton symport 4-Hydroxybenzyl Ketoprofen Glucuronide
   4-Hydroxybenzyl Ketoprofen Glucuronide [extracellular space] + H+ [extracellular space] -> 4-Hydroxybenzyl Ketoprofen Glucuronide [cytosol] + H+ [cytosol]

33. beta-glucuronidase reaction product export 4-Hydroxybenzyl Ketoprofen
   4-Hydroxybenzyl Ketoprofen [cytosol] -> 4-Hydroxybenzyl Ketoprofen [extracellular space]

34. Glucuronate transport in via proton symport 4-Hydroxy Levamisole Glucuronide
   4-Hydroxy Levamisole Glucuronide [extracellular space] + H+ [extracellular space] -> 4-Hydroxy Levamisole Glucuronide [cytosol] + H+ [cytosol]

35. beta-glucuronidase reaction product export 4-Hydroxy Levamisole (M1)
   4-Hydroxy Levamisole (M1) [cytosol] -> 4-Hydroxy Levamisole (M1) [extracellular space]

36. Glucuronate transport in via proton symport 4-Hydroxymethamphetamine Glucuronide
   4-Hydroxymethamphetamine Glucuronide [extracellular space] + H+ [extracellular space] -> 4-Hydroxymethamphetamine Glucuronide [cytosol] + H+ [cytosol]

37. beta-glucuronidase reaction product export 4-Hydroxymethamphetamine
   4-Hydroxymethamphetamine [cytosol] -> 4-Hydroxymethamphetamine [extracellular space]

38. Glucuronate transport in via proton symport 4-Hydroxypropranolol Glucuronide
   4-Hydroxypropranolol Glucuronide [extracellular space] + H+ [extracellular space] -> 4-Hydroxypropranolol Glucuronide [cytosol] + H+ [cytosol]

39. beta-glucuronidase reaction product export 4-Hydroxypropanolol
   4-Hydroxypropanolol [cytosol] -> 4-Hydroxypropanolol [extracellular space]

40. Glucuronate transport in via proton symport 4-Hydroxy Triazolam Glucuronide
   4-Hydroxy Triazolam Glucuronide [extracellular space] + H+ [extracellular space] -> 4-Hydroxy Triazolam Glucuronide [cytosol] + H+ [cytosol]

41. beta-glucuronidase reaction product export 4-Hydroxytriazolam
   4-Hydroxytriazolam [cytosol] -> 4-Hydroxytriazolam [extracellular space]

42. Glucuronate transport in via proton symport 4-Hydroxyvoriconazole Glucuronide
   4-Hydroxyvoriconazole Glucuronide [extracellular space] + H+ [extracellular space] -> 4-Hydroxyvoriconazole Glucuronide [cytosol] + H+ [cytosol]

43. beta-glucuronidase reaction product export 4-Hydroxyvoriconazole
   4-Hydroxyvoriconazole [cytosol] -> 4-Hydroxyvoriconazole [extracellular space]

44. Glucuronate transport in via proton symport 5-hydroxy-fluvastatin-glucuronide
   5-hydroxy-fluvastatin-glucuronide [extracellular space] + H+ [extracellular space] -> 5-hydroxy-fluvastatin-glucuronide [cytosol] + H+ [cytosol]

45. beta-glucuronidase reaction product export 5-hydroxy-fluvastatin
   5-hydroxy-fluvastatin [cytosol] -> 5-hydroxy-fluvastatin [extracellular space]

46. Glucuronate transport in via proton symport 5-Hydroxy-Sulfapyridine-O-Glucuronide
   5-Hydroxy-Sulfapyridine-O-Glucuronide [extracellular space] + H+ [extracellular space] -> 5-Hydroxy-Sulfapyridine-O-Glucuronide [cytosol] + H+ [cytosol]

47. beta-glucuronidase reaction product export 5-Hydroxy-Sulfapyridine
   5-Hydroxy-Sulfapyridine [cytosol] -> 5-Hydroxy-Sulfapyridine [extracellular space]

48. Glucuronate transport in via proton symport 6-beta-OH-gliclazide-glucuronide
   6-beta-OH-gliclazide-glucuronide [extracellular space] + H+ [extracellular space] -> 6-beta-OH-gliclazide-glucuronide [cytosol] + H+ [cytosol]

49. beta-glucuronidase reaction product export 6-beta-OH-gliclazide
   6-beta-OH-gliclazide [cytosol] -> 6-beta-OH-gliclazide [extracellular space]

50. Glucuronate transport in via proton symport 6-hydroxy-fluvastatin-glucuronide
   6-hydroxy-fluvastatin-glucuronide [extracellular space] + H+ [extracellular space] -> 6-hydroxy-fluvastatin-glucuronide [cytosol] + H+ [cytosol]

51. beta-glucuronidase reaction product export 6-hydroxy-fluvastatin
   6-hydroxy-fluvastatin [cytosol] -> 6-hydroxy-fluvastatin [extracellular space]

52. Glucuronate transport in via proton symport (in),7-beta-OH-gliclazide-glucuronide
   7-beta-OH-gliclazide-glucuronide [extracellular space] + H+ [extracellular space] -> 7-beta-OH-gliclazide-glucuronide [cytosol] + H+ [cytosol]

53. beta-glucuronidase reaction product export,7-beta-OH-gliclazide
   7-beta-OH-gliclazide [cytosol] -> 7-beta-OH-gliclazide [extracellular space]

54. Glucuronate transport in via proton symport 7-hydroxy-Efavirenz Glucuronide
   7-hydroxy-Efavirenz Glucuronide [extracellular space] + H+ [extracellular space] -> 7-hydroxy-Efavirenz Glucuronide [cytosol] + H+ [cytosol]

55. beta-glucuronidase reaction product export 7-hydroxy-Efavirenz
   7-hydroxy-Efavirenz [cytosol] -> 7-hydroxy-Efavirenz [extracellular space]

56. Glucuronate transport in via proton symport 8 14-Dihydroxyefavirenz Glucuronide
   8,14-Dihydroxyefavirenz Glucuronide [extracellular space] + H+ [extracellular space] -> 8,14-Dihydroxyefavirenz Glucuronide [cytosol] + H+ [cytosol]

57. beta-glucuronidase reaction product export 8 14-Dihydroxyefavirenz
   8,14-Dihydroxyefavirenz [cytosol] -> 8,14-Dihydroxyefavirenz [extracellular space]

58. Glucuronate transport in via proton symport 8-hydroxy-Efavirenz Glucuronide
   8-hydroxy-Efavirenz Glucuronide [extracellular space] + H+ [extracellular space] -> 8-hydroxy-Efavirenz Glucuronide [cytosol] + H+ [cytosol]

59. beta-glucuronidase reaction product export 8-hydroxy-Efavirenz
   8-hydroxy-Efavirenz [cytosol] -> 8-hydroxy-Efavirenz [extracellular space]

60. Acetaldehyde Reversible Transport
   Acetaldehyde [extracellular space] <-> Acetaldehyde [cytosol]
   MetaNetX MNXR95212

61. N-acetylglucosamine transport via proton symport irreversible
   N-acetyl-D-glucosamine [extracellular space] + H+ [extracellular space] -> N-acetyl-D-glucosamine [cytosol] + H+ [cytosol]

62. N-Acetyl-D-glucosamine transport via PEP:Pyr PTS, EC 2.7.1.69
   N-acetyl-D-glucosamine [extracellular space] + Phosphoenolpyruvate [cytosol] -> N-acetyl-D-glucosamine 6-phosphate(2-) [cytosol] + Pyruvate [cytosol]
   Genes: SAG0347_RS114360 and unknown genes
   MetaNetX MNXR81468

63. Glucuronate transport in via proton symport Acetaminophen glucuronide
   Acetaminophen glucuronide [extracellular space] + H+ [extracellular space] -> Acetaminophen glucuronide [cytosol] + H+ [cytosol]

64. Glucuronate transport in via proton symport Acetaminophen Glucuronide
   Acetaminophen Glucuronide [extracellular space] + H+ [extracellular space] -> Acetaminophen Glucuronide [cytosol] + H+ [cytosol]

65. beta-glucuronidase reaction product export Acetaminophen
   acetaminophen/ paracetamol [cytosol] -> acetaminophen/ paracetamol [extracellular space]

66. N-acetylneuraminic acid uptake via ABC transporter
   N-acetylneuraminate [extracellular space] + ATP [cytosol] + H2O [cytosol] -> N-acetylneuraminate [cytosol] + ADP [cytosol] + H+ [cytosol] + phosphate [cytosol]

67. R acetoin diffusion
   (R)-Acetoin [extracellular space] <-> (R)-Acetoin [cytosol]

68. Glucuronate transport in via proton symport Acetyl 4-Aminobenzoylglycine Glucuronide
   Acetyl 4-Aminobenzoylglycine Glucuronide [extracellular space] + H+ [extracellular space] -> Acetyl 4-Aminobenzoylglycine Glucuronide [cytosol] + H+ [cytosol]

69. beta-glucuronidase reaction product export Acetyl 4-Aminobenzoylglycine
   Acetyl 4-Aminobenzoylglycine [cytosol] -> Acetyl 4-Aminobenzoylglycine [extracellular space]

70. acetate transporter
   Acetate [extracellular space] <-> Acetate [cytosol]

71. Adenosylcobalamin transport via ABC system
   Adenosylcobalamin [extracellular space] + ATP [cytosol] + H2O [cytosol] -> Adenosylcobalamin [cytosol] + ADP [cytosol] + H+ [cytosol] + phosphate [cytosol]
   Genes: 1154938.3.1336_58.peg
   MetaNetX MNXR79875

72. L-alanyl-L-aspartate transport via ABC system
   L-alanyl-L-aspartate [extracellular space] + ATP [cytosol] + H2O [cytosol] -> ADP [cytosol] + L-alanyl-L-aspartate [cytosol] + H+ [cytosol] + phosphate [cytosol]
   Genes: SAG0347_RS113110 or (SAG0347_RS113120 or SAG0347_RS111765) or (SAG0347_RS111760 or SAG0347_RS113115) or (SAG0347_RS112675 or SAG0347_RS113130)
   MetaNetX MNXR66728

73. L-alanyl-L-glutamine transport via ABC system
   L-alanyl-L-glutamine [extracellular space] + ATP [cytosol] + H2O [cytosol] -> ADP [cytosol] + L-alanyl-L-glutamine [cytosol] + H+ [cytosol] + phosphate [cytosol]
   Genes: SAG0347_RS113110 or (SAG0347_RS113120 or SAG0347_RS111765) or (SAG0347_RS113115 or SAG0347_RS111760) or (SAG0347_RS112675 or SAG0347_RS113130)
   MetaNetX MNXR66733

74. L-alanyl-L-glutamate transport via ABC system
   L-alanyl-L-glutamate [extracellular space] + ATP [cytosol] + H2O [cytosol] -> ADP [cytosol] + L-alanyl-L-glutamate [cytosol] + H+ [cytosol] + phosphate [cytosol]
   Genes: SAG0347_RS113110 or (SAG0347_RS113120 or SAG0347_RS111765) or (SAG0347_RS111760 or SAG0347_RS113115) or (SAG0347_RS112675 or SAG0347_RS113130)
   MetaNetX MNXR27782

75. L-alanylglycine transport via ABC system
   L-alanylglycine [extracellular space] + ATP [cytosol] + H2O [cytosol] -> ADP [cytosol] + L-alanylglycine [cytosol] + H+ [cytosol] + phosphate [cytosol]
   Genes: SAG0347_RS113110 or (SAG0347_RS111765 or SAG0347_RS113120) or (SAG0347_RS111760 or SAG0347_RS113115) or (SAG0347_RS112675 or SAG0347_RS113130)
   MetaNetX MNXR66734

76. L-alanyl-L-histidine transport via ABC system
   L-alanyl-L-histidine [extracellular space] + ATP [cytosol] + H2O [cytosol] -> ADP [cytosol] + L-alanyl-L-histidine [cytosol] + H+ [cytosol] + phosphate [cytosol]
   Genes: SAG0347_RS113110 or (SAG0347_RS111765 or SAG0347_RS113120) or (SAG0347_RS111760 or SAG0347_RS113115) or (SAG0347_RS112675 or SAG0347_RS113130)
   MetaNetX MNXR66735

77. L-alanyl-L-leucine transport via ABC system
   L-alanyl-L-leucine [extracellular space] + ATP [cytosol] + H2O [cytosol] -> ADP [cytosol] + L-alanyl-L-leucine [cytosol] + H+ [cytosol] + phosphate [cytosol]
   Genes: SAG0347_RS113110 or (SAG0347_RS113120 or SAG0347_RS111765) or (SAG0347_RS111760 or SAG0347_RS113115) or (SAG0347_RS112675 or SAG0347_RS113130)
   MetaNetX MNXR66736

78. L-alanyl-L-threonine transport via ABC system
   L-alanyl-L-threonine [extracellular space] + ATP [cytosol] + H2O [cytosol] -> ADP [cytosol] + L-alanyl-L-threonine [cytosol] + H+ [cytosol] + phosphate [cytosol]
   Genes: SAG0347_RS113110 or (SAG0347_RS111765 or SAG0347_RS113120) or (SAG0347_RS111760 or SAG0347_RS113115) or (SAG0347_RS112675 or SAG0347_RS113130)
   MetaNetX MNXR79909

79. L-Alanine Reversible Transport via Proton Symport
   L-alanine [extracellular space] + H+ [extracellular space] <-> L-alanine [cytosol] + H+ [cytosol]
   MetaNetX MNXR95704

80. Glucuronate transport in via proton symport 4-Hydroxyalprazolam Glucuronide
   4-Hydroxyalprazolam Glucuronide [extracellular space] + H+ [extracellular space] -> 4-Hydroxyalprazolam Glucuronide [cytosol] + H+ [cytosol]

81. beta-glucuronidase reaction product export 4-Hydroxyalprazolam
   4-Hydroxyalprazolam [cytosol] -> 4-Hydroxyalprazolam [extracellular space]

82. Glucuronate transport in via proton symport Alpha-Hydroxyalprazolam Glucuronide
   Alpha-Hydroxyalprazolam Glucuronide [extracellular space] + H+ [extracellular space] -> Alpha-Hydroxyalprazolam Glucuronide [cytosol] + H+ [cytosol]

83. beta-glucuronidase reaction product export Alpha-Hydroxyalprazolam
   Alpha-Hydroxyalprazolam [cytosol] -> Alpha-Hydroxyalprazolam [extracellular space]

84. Glucuronate transport in via proton symport Desmethylalfentanil Glucuronide (AM14 Glucuronide)
   Desmethylalfentanil Glucuronide (AM14 Glucuronide) [extracellular space] + H+ [extracellular space] -> Desmethylalfentanil Glucuronide (AM14 Glucuronide) [cytosol] + H+ [cytosol]

85. beta-glucuronidase reaction product export Desmethylalfentanil (AM14)
   Desmethylalfentanil (AM14) [cytosol] -> Desmethylalfentanil (AM14) [extracellular space]

86. beta-glucuronidase reaction product export AM1c (cyclosporine)
   AM1c (cyclosporine) [cytosol] -> AM1c (cyclosporine) [extracellular space]

87. Glucuronate transport in via proton symport AM1c-glucuronide (cyclosporine)
   AM1c-glucuronide (cyclosporine) [extracellular space] + H+ [extracellular space] -> AM1c-glucuronide (cyclosporine) [cytosol] + H+ [cytosol]

88. Glucuronate transport in via proton symport N-(4-Hydroxyphenyl)Propanamide Glucuronide (AM5 Glucuronide)
   N-(4-Hydroxyphenyl)Propanamide Glucuronide (AM5 Glucuronide) [extracellular space] + H+ [extracellular space] -> N-(4-Hydroxyphenyl)Propanamide Glucuronide (AM5 Glucuronide) [cytosol] + H+ [cytosol]

89. beta-glucuronidase reaction product export N-(4-Hydroxyphenyl)Propanamide (AM5)
   N-(4-Hydroxyphenyl)Propanamide (AM5) [cytosol] -> N-(4-Hydroxyphenyl)Propanamide (AM5) [extracellular space]

90. Glucuronate transport in via proton symport Desmethylnoralfentanil Glucuronide (AM6 Glucuronide)
   Desmethylnoralfentanil Glucuronide (AM6 Glucuronide) [extracellular space] + H+ [extracellular space] -> Desmethylnoralfentanil Glucuronide (AM6 Glucuronide) [cytosol] + H+ [cytosol]

91. beta-glucuronidase reaction product export Desmethylnoralfentanil (AM6)
   Desmethylnoralfentanil (AM6) [cytosol] -> Desmethylnoralfentanil (AM6) [extracellular space]

92. Glucuronate transport in via proton symport Carboxylamiodarone Glucuronide (M19)
   Carboxylamiodarone Glucuronide (M19) [extracellular space] + H+ [extracellular space] -> Carboxylamiodarone Glucuronide (M19) [cytosol] + H+ [cytosol]

93. beta-glucuronidase reaction product export Carboxylamiodarone (M12)
   Carboxylamiodarone (M12) [cytosol] -> Carboxylamiodarone (M12) [extracellular space]

94. Glucuronate transport in via proton symport Amiodarone Glucuronide (M16)
   Amiodarone Glucuronide (M16) [extracellular space] + H+ [extracellular space] -> Amiodarone Glucuronide (M16) [cytosol] + H+ [cytosol]

95. beta-glucuronidase reaction product export Amiodarone
   Amiodarone [cytosol] -> Amiodarone [extracellular space]

96. Glucuronate transport in via proton symport Amantadine M6 Glucuronide
   Amantadine M6 Glucuronide [extracellular space] + H+ [extracellular space] -> Amantadine M6 Glucuronide [cytosol] + H+ [cytosol]

97. beta-glucuronidase reaction product export Oxidation Product Of M3 M6
   Oxidation Product Of M3 M6 [cytosol] -> Oxidation Product Of M3 M6 [extracellular space]

98. Glucuronate transport in via proton symport 4-Aminobenzoylglycine Glucuronide
   4-Aminobenzoylglycine Glucuronide [extracellular space] + H+ [extracellular space] -> 4-Aminobenzoylglycine Glucuronide [cytosol] + H+ [cytosol]

99. beta-glucuronidase reaction product export 4-Aminobenzoylglycine
   4-Aminobenzoylglycine [cytosol] -> 4-Aminobenzoylglycine [extracellular space]

100. arbutin transport via PEP:Pyr PTS
   Arbutin [extracellular space] + Phosphoenolpyruvate [cytosol] -> Arbutin 6-phosphate [cytosol] + Pyruvate [cytosol]
   Genes: unknown gene and SAG0347_RS114205 and SAG0347_RS114360 and SAG0347_RS114205 and SAG0347_RS114205
   MetaNetX MNXR27756

101. L-arabinose transport via ABC system, EC 3.6.3.17
   L-arabinose [extracellular space] + ATP [cytosol] + H2O [cytosol] -> ADP [cytosol] + L-arabinose [cytosol] + H+ [cytosol] + phosphate [cytosol]
   Genes: SAG0347_RS118900
   MetaNetX MNXR774

102. L-arginine transport via ABC system, EC 3.6.3.21
   L-arginine [extracellular space] + ATP [cytosol] + H2O [cytosol] -> ADP [cytosol] + L-arginine [cytosol] + H+ [cytosol] + phosphate [cytosol]
   Genes: 1154938.3.1519_30.peg
   MetaNetX MNXR785

103. Y+Lat2 Utilized Transport
   L-arginine [extracellular space] + Ornithine [cytosol] <-> L-arginine [cytosol] + Ornithine [extracellular space]
   Genes: 1154938.3.597.peg or 1154938.3.667.peg
   MetaNetX MNXR30738

104. L arginine transport in via proton symport
   L-arginine [extracellular space] + H+ [extracellular space] -> L-arginine [cytosol] + H+ [cytosol]
   MetaNetX MNXR786

105. arsenobetaine transport in via ABC system
   Arsenobetaine [extracellular space] + ATP [cytosol] + H2O [cytosol] -> ADP [cytosol] + Arsenobetaine [cytosol] + H+ [cytosol] + phosphate [cytosol]
   Genes: SAG0347_RS118530 and SAG0347_RS118525 and SAG0347_RS118525
   MetaNetX MNXR79898

106. L-asparagine reversible transport via proton symport
   L-asparagine [extracellular space] + H+ [extracellular space] <-> L-asparagine [cytosol] + H+ [cytosol]
   MetaNetX MNXR849

107. L-aspartate reversible transport via proton symport
   L-aspartate [extracellular space] + H+ [extracellular space] <-> L-aspartate [cytosol] + H+ [cytosol]
   MetaNetX MNXR873

108. beta-glucuronidase reaction product export atorvastatin-acid
   atorvastatin-acid [cytosol] -> atorvastatin-acid [extracellular space]

109. Glucuronate transport in via proton symport atorvastatin-acyl-glucuronide / G2
   atorvastatin-acyl-glucuronide / G2 [extracellular space] + H+ [extracellular space] -> atorvastatin-acyl-glucuronide / G2 [cytosol] + H+ [cytosol]

110. Glucuronate transport in via proton symport atorvastatin-ether-glucuronide -G1
   atorvastatin-ether-glucuronide -G1 [extracellular space] + H+ [extracellular space] -> atorvastatin-ether-glucuronide -G1 [cytosol] + H+ [cytosol]

111. Glucuronate transport in via proton symport atorvastatin-lactone-ether-glucuronide / G3
   atorvastatin-lactone-ether-glucuronide / G3 [extracellular space] + H+ [extracellular space] -> atorvastatin-lactone-ether-glucuronide / G3 [cytosol] + H+ [cytosol]

112. beta-glucuronidase reaction product export atorvastatin-lactone
   atorvastatin-lactone [cytosol] -> atorvastatin-lactone [extracellular space]

113. Glucuronate transport in via proton symport Bis-(P-Hydroxy-Phenyl)-Pyridyl-2-Methane Glucuronide
   Bis-(P-Hydroxy-Phenyl)-Pyridyl-2-Methane Glucuronide [extracellular space] + H+ [extracellular space] -> Bis-(P-Hydroxy-Phenyl)-Pyridyl-2-Methane Glucuronide [cytosol] + H+ [cytosol]

114. beta-glucuronidase reaction product export (Bis-(P-Hydroxyphenyl)-Pyridyl-2-Methane
   (Bis-(P-Hydroxyphenyl)-Pyridyl-2-Methane [cytosol] -> (Bis-(P-Hydroxyphenyl)-Pyridyl-2-Methane [extracellular space]

115. beta-glucuronidase reaction product export BILR 355
   BILR 355 [cytosol] -> BILR 355 [extracellular space]

116. Glucuronate transport in via proton symport BILR M10
   BILR M10 [extracellular space] + H+ [extracellular space] -> BILR M10 [cytosol] + H+ [cytosol]

117. Glucuronate transport in via proton symport BILR M12
   BILR M12 [extracellular space] + H+ [extracellular space] -> BILR M12 [cytosol] + H+ [cytosol]

118. beta-glucuronidase reaction product export BILR M14
   BILR M14 [cytosol] -> BILR M14 [extracellular space]

119. Glucuronate transport in via proton symport BILR M15
   BILR M15 [extracellular space] + H+ [extracellular space] -> BILR M15 [cytosol] + H+ [cytosol]

120. Glucuronate transport in via proton symport BILR M16
   BILR M16 [extracellular space] + H+ [extracellular space] -> BILR M16 [cytosol] + H+ [cytosol]

121. beta-glucuronidase reaction product export BILR M7
   BILR M7 [cytosol] -> BILR M7 [extracellular space]

122. Glucuronate transport in via proton symport Bosentan Glucuronide
   Bosentan Glucuronide [extracellular space] + H+ [extracellular space] -> Bosentan Glucuronide [cytosol] + H+ [cytosol]

123. beta-glucuronidase reaction product export Bosentan
   Bosentan [cytosol] -> Bosentan [extracellular space]

124. Biotin transport via ABC system
   ATP [cytosol] + Biotin [extracellular space] + H2O [cytosol] -> ADP [cytosol] + Biotin [cytosol] + H+ [cytosol] + phosphate [cytosol]
   Genes: 1154938.3.1028_16.peg or 1154938.3.500_16.peg
   MetaNetX MNXR27598

125. Glucuronate transport in via proton symport Benzoic Acid Glucuronide
   Benzoic Acid Glucuronide [extracellular space] + H+ [extracellular space] -> Benzoic Acid Glucuronide [cytosol] + H+ [cytosol]

126. beta-glucuronidase reaction product export Benzoate
   benzoate [cytosol] -> benzoate [extracellular space]

127. Glucuronate transport in via proton symport (in),S-carboxy ibuprofen glucuronide
   S-carboxy ibuprofen glucuronide [extracellular space] + H+ [extracellular space] -> S-carboxy ibuprofen glucuronide [cytosol] + H+ [cytosol]

128. beta-glucuronidase reaction product export,S-carboxy ibuprofen
   S-carboxy ibuprofen [cytosol] -> S-carboxy ibuprofen [extracellular space]

129. Calcium transport via proton antiport, irreversible
   calcium(2+) [extracellular space] + H+ [cytosol] -> calcium(2+) [cytosol] + H+ [extracellular space]
   MetaNetX MNXR1036

130. Glucuronate transport in via proton symport Carbamazepine Glucuronide
   Carbamazepine Glucuronide [extracellular space] + H+ [extracellular space] -> Carbamazepine Glucuronide [cytosol] + H+ [cytosol]

131. beta-glucuronidase reaction product export Carbamazepine
   Carbamazepine [cytosol] -> Carbamazepine [extracellular space]

132. Glucuronate transport in via proton symport CD6168 Glucuronide
   CD6168 Glucuronide [extracellular space] + H+ [extracellular space] -> CD6168 Glucuronide [cytosol] + H+ [cytosol]

133. beta-glucuronidase reaction product export CD6168
   CD6168 [cytosol] -> CD6168 [extracellular space]

134. cellobiose transport via PEPPyr PTS
   cellobiose [extracellular space] + Phosphoenolpyruvate [cytosol] -> 6-Phospho-beta-D-glucosyl-(1,4)-D-glucose [cytosol] + Pyruvate [cytosol]
   Genes: (SAG0347_RS110950 and SAG0347_RS110940) or SAG0347_RS110945
   MetaNetX MNXR66727

135. L-cysteinylglycine transport via ABC system
   ATP [cytosol] + L-cysteinylglycine [extracellular space] + H2O [cytosol] -> ADP [cytosol] + L-cysteinylglycine [cytosol] + H+ [cytosol] + phosphate [cytosol]
   Genes: SAG0347_RS113110 or (SAG0347_RS113120 or SAG0347_RS111765) or (SAG0347_RS111760 or SAG0347_RS113115) or (SAG0347_RS112675 or SAG0347_RS113130)
   MetaNetX MNXR1130

136. Glucuronate transport in via proton symport Chloramphenicol 3-Glucuronide
   Chloramphenicol 3-Glucuronide [extracellular space] + H+ [extracellular space] -> Chloramphenicol 3-Glucuronide [cytosol] + H+ [cytosol]

137. choline transport via ABC system
   ATP [cytosol] + Choline [extracellular space] + H2O [cytosol] -> ADP [cytosol] + Choline [cytosol] + H+ [cytosol] + phosphate [cytosol]
   Genes: SAG0347_RS119325 and SAG0347_RS119320 and SAG0347_RS119315 and SAG0347_RS119330
   MetaNetX MNXR1145

138. Choline ABC transport
   ATP [cytosol] + Choline sulfate [extracellular space] + H2O [cytosol] -> ADP [cytosol] + Choline sulfate [cytosol] + H+ [cytosol] + phosphate [cytosol]
   Genes: SAG0347_RS119325 and SAG0347_RS119320 and SAG0347_RS119315 and SAG0347_RS119330
   MetaNetX MNXR1157

139. Glucuronate transport in via proton symport Carboxycelecoxib Glucuronide
   Carboxycelecoxib Glucuronide [extracellular space] + H+ [extracellular space] -> Carboxycelecoxib Glucuronide [cytosol] + H+ [cytosol]

140. beta-glucuronidase reaction product export Carboxycelecoxib
   Carboxycelecoxib [cytosol] -> Carboxycelecoxib [extracellular space]

141. Glucuronate transport in via proton symport Celecoxib Glucuronide
   Celecoxib Glucuronide [extracellular space] + H+ [extracellular space] -> Celecoxib Glucuronide [cytosol] + H+ [cytosol]

142. beta-glucuronidase reaction product export Celecoxib
   Celecoxib [cytosol] -> Celecoxib [extracellular space]

143. beta-glucuronidase reaction product export Clopidogrel Carboxylic Acid
   Clopidogrel Carboxylic Acid [cytosol] -> Clopidogrel Carboxylic Acid [extracellular space]

144. Glucuronate transport in via proton symport Clopidogrel Acyl-Beta-D-Glucuronide
   Clopidogrel Acyl-Beta-D-Glucuronide [extracellular space] + H+ [extracellular space] -> Clopidogrel Acyl-Beta-D-Glucuronide [cytosol] + H+ [cytosol]

145. CO2 Transporter via Diffusion
   CO2 [extracellular space] <-> CO2 [cytosol]
   MetaNetX MNXR96810

146. cobalt transport in/out via permease (no H+)
   Co2+ [cytosol] <-> Co2+ [extracellular space]
   Genes: SAG0347_RS116480 or SAG0347_RS117990 or SAG0347_RS0110605
   MetaNetX MNXR82021

147. L-carnitine transport via ABC system
   ATP [cytosol] + L-Carnitine [extracellular space] + H2O [cytosol] -> ADP [cytosol] + L-Carnitine [cytosol] + H+ [cytosol] + phosphate [cytosol]
   Genes: SAG0347_RS119320 and SAG0347_RS119325 and SAG0347_RS119330 and SAG0347_RS119315
   MetaNetX MNXR93923

148. beta-glucuronidase reaction product export cerivastatin-M1
   cerivastatin-M1 [cytosol] -> cerivastatin-M1 [extracellular space]

149. beta-glucuronidase reaction product export cerivastatin-M23
   cerivastatin-M23 [cytosol] -> cerivastatin-M23 [extracellular space]

150. Crotono-betaine ABC transport
   ATP [cytosol] + crotonobetaine [extracellular space] + H2O [cytosol] -> ADP [cytosol] + crotonobetaine [cytosol] + H+ [cytosol] + phosphate [cytosol]
   Genes: SAG0347_RS118525 and SAG0347_RS118530 and SAG0347_RS118525
   MetaNetX MNXR1315

151. Glucuronate transport in via proton symport cerivastatin-M1-glucuronide
   cerivastatin-M1-glucuronide [extracellular space] + H+ [extracellular space] -> cerivastatin-M1-glucuronide [cytosol] + H+ [cytosol]

152. Glucuronate transport in via proton symport cerivastatin-M23-glucuronide
   cerivastatin-M23-glucuronide [extracellular space] + H+ [extracellular space] -> cerivastatin-M23-glucuronide [cytosol] + H+ [cytosol]

153. L-cysteine transport via ABC system, EC 3.6.3.21
   ATP [cytosol] + L-cysteine [extracellular space] + H2O [cytosol] -> ADP [cytosol] + L-cysteine [cytosol] + H+ [cytosol] + phosphate [cytosol]
   Genes: 1154938.3.1935_19.peg or 1154938.3.1936_20.peg or 1154938.3.907_19.peg
   MetaNetX MNXR1366

154. Glucuronate transport in via proton symport Deaminated Amiodarone Glucuronide (M14)
   Deaminated Amiodarone Glucuronide (M14) [extracellular space] + H+ [extracellular space] -> Deaminated Amiodarone Glucuronide (M14) [cytosol] + H+ [cytosol]

155. beta-glucuronidase reaction product export Deaminated Amiodarone (M5)
   Deaminated Amiodarone (M5) [cytosol] -> Deaminated Amiodarone (M5) [extracellular space]

156. diacetyl transport out via proton antiport
   Diacetyl [cytosol] + H+ [extracellular space] -> Diacetyl [extracellular space] + H+ [cytosol]

157. M-diaminopimelic acid ABC transport
   meso-2,6-Diaminoheptanedioate [extracellular space] + ATP [cytosol] + H2O [cytosol] -> meso-2,6-Diaminoheptanedioate [cytosol] + ADP [cytosol] + H+ [cytosol] + phosphate [cytosol]
   MetaNetX MNXR1433

Subsystem: Transport, extracellular